A KEGG organism pathway
Organism: Hyperthermus butylicus (Prokaryotes > Archaea > Thermoproteota > Hyperthermus)
Derived from the reference map by orthology, which does not show that the pathway is active here.

[Reaction sequence 1]
Step 1: D-Fructose 6-phosphate <=> D-arabino-Hex-3-ulose 6-phosphate. D-arabino-Hex-3-ulose 6-phosphate <=> D-Fructose 6-phosphate (R05339, EC 5.3.1.27). Catalysed by 6-phospho-3-hexuloisomerase: Hbut_1240.
Step 2: D-arabino-Hex-3-ulose 6-phosphate <=> D-Ribulose 5-phosphate. D-Ribulose 5-phosphate + Formaldehyde <=> D-arabino-Hex-3-ulose 6-phosphate (R05338, EC 4.1.2.43). Catalysed by 3-hexulose-6-phosphate synthase: Hbut_0129.
Step 3: D-Ribulose 5-phosphate <=> D-Ribose 5-phosphate. D-Ribose 5-phosphate <=> D-Ribulose 5-phosphate (R01056, EC 5.3.1.6). Catalysed by ribose 5-phosphate isomerase A: Hbut_1091.

[Reaction sequence 2 (genes listed for only part of it)]
Step 1: Sulfate <=> Adenylyl sulfate. ATP + Sulfate <=> Diphosphate + Adenylyl sulfate (R00529, EC 2.7.7.4). Catalysed by sulfate adenylyltransferase: Hbut_1499.
Step 2: Adenylyl sulfate <=> 3'-Phosphoadenylyl sulfate. ATP + Adenylyl sulfate <=> ADP + 3'-Phosphoadenylyl sulfate (R00509, EC 2.7.1.25). Catalysed by adenylylsulfate kinase: Hbut_1364.
Step 3: 3'-Phosphoadenylyl sulfate <=> Sulfite. Thioredoxin + 3'-Phosphoadenylyl sulfate <=> Thioredoxin disulfide + Sulfite + Adenosine 3',5'-bisphosphate (R02021, EC 1.8.4.8). Catalysed by phosphoadenosine phosphosulfate reductase: Hbut_0658.
Step 4: Sulfite <=> Hydrogen sulfide. Reaction R00858 or R00859. No gene is listed for this step.

[Further reactions]
* Succinate <=> Fumarate. Quinone + Succinate <=> Hydroquinone + Fumarate (R02164, EC 1.3.5.1). Catalysed by succinate dehydrogenase flavoprotein subunit: Hbut_0154; succinate dehydrogenase iron-sulfur subunit: Hbut_0157; succinate dehydrogenase cytochrome b subunit: Hbut_0155; succinate dehydrogenase membrane anchor subunit: Hbut_0156.
* Fumarate <=> (S)-Malate. (S)-Malate <=> Fumarate + H2O (R01082, EC 4.2.1.2). Catalysed by fumarate hydratase subunit alpha: Hbut_0159; fumarate hydratase subunit beta: Hbut_0158.
* Acetoacetyl-CoA <=> Acetyl-CoA. 2 Acetyl-CoA <=> CoA + Acetoacetyl-CoA (R00238, EC 2.3.1.9). Catalysed by acetyl-CoA C-acetyltransferase: Hbut_1528.
* Acetyl-CoA <=> Pyruvate. 2 Reduced ferredoxin + Acetyl-CoA + CO2 + 2 H+ <=> 2 Oxidized ferredoxin + Pyruvate + CoA (R01196, EC 1.2.7.1, 1.2.7.11). Catalysed by pyruvate ferredoxin oxidoreductase alpha subunit: Hbut_0669, Hbut_0730; pyruvate ferredoxin oxidoreductase beta subunit: Hbut_0670, Hbut_0729; pyruvate ferredoxin oxidoreductase delta subunit: Hbut_0668, Hbut_0731; pyruvate ferredoxin oxidoreductase gamma subunit: Hbut_0667, Hbut_0732; 2-oxoglutarate/2-oxoacid ferredoxin oxidoreductase subunit beta: Hbut_0983.
* Succinate <=> Succinyl-CoA. ATP + Succinate + CoA <=> ADP + Orthophosphate + Succinyl-CoA (R00405, EC 6.2.1.5). Catalysed by succinyl-CoA synthetase alpha subunit: Hbut_0202; succinyl-CoA synthetase beta subunit: Hbut_0203.
* Succinyl-CoA <=> 2-Oxoglutarate. 2 Reduced ferredoxin + Succinyl-CoA + CO2 + 2 H+ <=> 2 Oxidized ferredoxin + 2-Oxoglutarate + CoA (R01197, EC 1.2.7.11, 1.2.7.3). Catalysed by 2-oxoglutarate/2-oxoacid ferredoxin oxidoreductase subunit beta: Hbut_0983.
* 2-Oxoglutarate <=> L-Glutamate. L-Glutamate + NADP+ + H2O <=> 2-Oxoglutarate + Ammonia + NADPH + H+ (R00248, EC 1.4.1.13, 1.4.1.3). Catalysed by glutamate dehydrogenase (NAD(P)+): Hbut_0861; glutamate synthase (NADPH) small chain: Hbut_0495.
* CO2 + D-Ribulose 1,5-bisphosphate <=> 3-Phospho-D-glycerate. D-Ribulose 1,5-bisphosphate + CO2 + H2O <=> 2 3-Phospho-D-glycerate (R00024, EC 4.1.1.39). Catalysed by ribulose-bisphosphate carboxylase large chain: Hbut_0503.
* 3-Phospho-D-glycerate <=> 3-Phospho-D-glyceroyl phosphate. ATP + 3-Phospho-D-glycerate <=> ADP + 3-Phospho-D-glyceroyl phosphate (R01512, EC 2.7.2.3). Catalysed by phosphoglycerate kinase: Hbut_0940.
* 3-Phospho-D-glyceroyl phosphate <=> D-Glyceraldehyde 3-phosphate. D-Glyceraldehyde 3-phosphate + Orthophosphate + NAD+ <=> 3-Phospho-D-glyceroyl phosphate + NADH + H+ (R01061, EC 1.2.1.59). Catalysed by glyceraldehyde-3-phosphate dehydrogenase (NAD(P)+) (phosphorylating): Hbut_0939.
* 3-Phospho-D-glyceroyl phosphate <=> D-Glyceraldehyde 3-phosphate. D-Glyceraldehyde 3-phosphate + Orthophosphate + NADP+ <=> 3-Phospho-D-glyceroyl phosphate + NADPH + H+ (R01063, EC 1.2.1.59). Catalysed by glyceraldehyde-3-phosphate dehydrogenase (NAD(P)+) (phosphorylating): Hbut_0939.
* D-Glyceraldehyde 3-phosphate <=> Glycerone phosphate (R01015, EC 5.3.1.1). Catalysed by triosephosphate isomerase (TIM): Hbut_0946.
* D-Glyceraldehyde 3-phosphate + Glycerone phosphate <=> D-Fructose 1,6-bisphosphate. D-Fructose 1,6-bisphosphate <=> Glycerone phosphate + D-Glyceraldehyde 3-phosphate (R01068, EC 4.1.2.13). Catalysed by fructose 1,6-bisphosphate aldolase/phosphatase: Hbut_0487.
* D-Fructose 1,6-bisphosphate <=> D-Fructose 6-phosphate. D-Fructose 1,6-bisphosphate + H2O <=> D-Fructose 6-phosphate + Orthophosphate (R00762, EC 3.1.3.11). Catalysed by fructose 1,6-bisphosphate aldolase/phosphatase: Hbut_0487.
* Glycine <=> L-Serine. 5,10-Methylenetetrahydrofolate + Glycine + H2O <=> Tetrahydrofolate + L-Serine (R00945, EC 2.1.2.1). Catalysed by glycine hydroxymethyltransferase: Hbut_1252.
* Hydroxypyruvate <=> D-Glycerate. D-Glycerate + NAD+ <=> Hydroxypyruvate + NADH + H+ (R01388, EC 1.1.1.26). Catalysed by glyoxylate reductase: Hbut_0860.
* D-Glycerate <=> 2-Phospho-D-glycerate. D-Glycerate + ATP <=> 2-Phospho-D-glycerate + ADP (R08572, EC 2.7.1.165). Catalysed by glycerate 2-kinase: Hbut_0230.
* 2-Phospho-D-glycerate <=> Phosphoenolpyruvate. 2-Phospho-D-glycerate <=> Phosphoenolpyruvate + H2O (R00658, EC 4.2.1.11). Catalysed by enolase 1/2/3: Hbut_0911.
* D-Fructose 6-phosphate <=> alpha-D-Glucose 6-phosphate. alpha-D-Glucose 6-phosphate <=> D-Fructose 6-phosphate (R13199, EC 5.3.1.9). Catalysed by glucose/mannose-6-phosphate isomerase: Hbut_1447.
* alpha-D-Glucose 6-phosphate <=> beta-D-Glucose 6-phosphate (R02739, EC 5.3.1.9). Catalysed by glucose/mannose-6-phosphate isomerase: Hbut_1447.
* D-Glyceraldehyde <=> D-Glycerate. D-Glyceraldehyde + H2O + Oxidized ferredoxin <=> D-Glycerate + H+ + Reduced ferredoxin (R08571, EC 1.2.7.5). Catalysed by aldehyde:ferredoxin oxidoreductase: Hbut_0351, Hbut_0737, Hbut_1001, Hbut_1553.
* L-Aspartate <=> 4-Phospho-L-aspartate. ATP + L-Aspartate <=> ADP + 4-Phospho-L-aspartate (R00480, EC 2.7.2.4). Catalysed by aspartate kinase: Hbut_1547.
* Acetate <=> Acetyl-CoA. ATP + Acetate + CoA <=> ADP + Acetyl-CoA + Orthophosphate (R00229, EC 6.2.1.13). Catalysed by acetate---CoA ligase (ADP-forming) subunit alpha: Hbut_0995, Hbut_1336; acetate---CoA ligase (ADP-forming) subunit beta: Hbut_0152, Hbut_1337.
* Glycolate <=> Glyoxylate. Glycolate + Oxygen <=> Glyoxylate + Hydrogen peroxide (R00475, EC 1.1.3.15). Catalysed by glycolate dehydrogenase FAD-linked subunit: Hbut_1460.
* Glycolate <=> Glyoxylate. Glycolate + Acceptor <=> Glyoxylate + Reduced acceptor (R00476, EC 1.1.99.14). Catalysed by glycolate dehydrogenase FAD-linked subunit: Hbut_1460.
* Glycolate <=> Glyoxylate. Glycolate + NAD+ <=> Glyoxylate + NADH + H+ (R00717, EC 1.1.1.26). Catalysed by glyoxylate reductase: Hbut_0860.
* Pyruvate <=> Phosphoenolpyruvate. ATP + Pyruvate <=> ADP + Phosphoenolpyruvate (R00200, EC 2.7.1.40). Catalysed by pyruvate kinase: Hbut_0985.
* Pyruvate <=> Acetyl-CoA. Pyruvate + CoA + NAD+ <=> Acetyl-CoA + CO2 + NADH + H+ (R00209, EC 1.2.1.104). Catalysed by dihydrolipoyl dehydrogenase: Hbut_1061.
* Oxaloacetate <=> Phosphoenolpyruvate. GTP + Oxaloacetate <=> GDP + Phosphoenolpyruvate + CO2 (R00431, EC 4.1.1.32). Catalysed by phosphoenolpyruvate carboxykinase (GTP): Hbut_1445.
* Oxaloacetate <=> Phosphoenolpyruvate. ITP + Oxaloacetate <=> IDP + Phosphoenolpyruvate + CO2 (R00726, EC 4.1.1.32). Catalysed by phosphoenolpyruvate carboxykinase (GTP): Hbut_1445.
* L-Glutamate <=> L-Glutamine. 2 L-Glutamate + NADP+ <=> L-Glutamine + 2-Oxoglutarate + NADPH + H+ (R00114, EC 1.4.1.13). Catalysed by glutamate synthase (NADPH) small chain: Hbut_0495.
* L-Glutamate <=> 2-Oxoglutarate. L-Glutamate + NAD+ + H2O <=> 2-Oxoglutarate + Ammonia + NADH + H+ (R00243, EC 1.4.1.3). Catalysed by glutamate dehydrogenase (NAD(P)+): Hbut_0861.
* 2-Oxoglutarate <=> Succinyl-CoA. 2-Oxoglutarate + CoA + NAD+ <=> Succinyl-CoA + CO2 + NADH + H+ (R08549, EC 1.2.1.105). Catalysed by dihydrolipoyl dehydrogenase: Hbut_1061.
* 4-Aminobutanoate <=> Succinate semialdehyde. 4-Aminobutanoate + 2-Oxoglutarate <=> Succinate semialdehyde + L-Glutamate (R01648, EC 2.6.1.19). Catalysed by 4-aminobutyrate aminotransferase: Hbut_0873.
* L-Glutamate <=> L-Glutamyl-tRNA(Glu). tRNA(Glu) + L-Glutamate + ATP <=> L-Glutamyl-tRNA(Glu) + Diphosphate + AMP (R05578, EC 6.1.1.17). Catalysed by glutamyl-tRNA synthetase: Hbut_0542.
* L-Glutamyl-tRNA(Glu) <=> (S)-4-Amino-5-oxopentanoate. L-Glutamyl-tRNA(Glu) + NADPH + H+ <=> (S)-4-Amino-5-oxopentanoate + tRNA(Glu) + NADP+ (R04109, EC 1.2.1.70). Catalysed by glutamyl-tRNA reductase: Hbut_0206.
* (S)-4-Amino-5-oxopentanoate <=> 5-Aminolevulinate. 5-Aminolevulinate <=> (S)-4-Amino-5-oxopentanoate (R02272, EC 5.4.3.8). Catalysed by glutamate-1-semialdehyde 2,1-aminomutase: Hbut_0837, Hbut_1430.
* 5-Aminolevulinate <=> Porphobilinogen. 2 5-Aminolevulinate <=> Porphobilinogen + 2 H2O (R00036, EC 4.2.1.24). Catalysed by porphobilinogen synthase: Hbut_1386.
* Porphobilinogen <=> Hydroxymethylbilane. 4 Porphobilinogen + H2O <=> Hydroxymethylbilane + 4 Ammonia (R00084, EC 2.5.1.61). Catalysed by hydroxymethylbilane synthase: Hbut_0836.
* Hydroxymethylbilane <=> Uroporphyrinogen III. Hydroxymethylbilane <=> Uroporphyrinogen III + H2O (R03165, EC 4.2.1.75). Catalysed by uroporphyrinogen-III synthase: Hbut_0834.
* Uroporphyrinogen III <=> Precorrin 2. 2 S-Adenosyl-L-methionine + Uroporphyrinogen III <=> 2 S-Adenosyl-L-homocysteine + Precorrin 2 (R03194, EC 2.1.1.107). Catalysed by uroporphyrin-III C-methyltransferase: Hbut_0835.
* D-Ribose 5-phosphate <=> 5-Phospho-alpha-D-ribose 1-diphosphate. ATP + D-Ribose 5-phosphate <=> AMP + 5-Phospho-alpha-D-ribose 1-diphosphate (R01049, EC 2.7.6.1). Catalysed by ribose-phosphate pyrophosphokinase: Hbut_0662.
* Hydrogen sulfide + O-Acetyl-L-serine <=> Acetate + L-Cysteine. O-Acetyl-L-serine + Hydrogen sulfide <=> L-Cysteine + Acetate (R00897, EC 2.5.1.47, 2.5.1.65). Catalysed by cysteine synthase: Hbut_0113; cysteine synthase / O-phosphoserine sulfhydrylase / cystathionine beta-synthase: Hbut_1585.
* L-Serine <=> 5,10-Methylenetetrahydromethanopterin. L-Serine + 5,6,7,8-Tetrahydromethanopterin <=> 5,10-Methylenetetrahydromethanopterin + Glycine + H2O (R09099, EC 2.1.2.1). Catalysed by glycine hydroxymethyltransferase: Hbut_1252.
* 2-Phospho-D-glycerate <=> 3-Phospho-D-glycerate (R01518, EC 5.4.2.12). Catalysed by 2,3-bisphosphoglycerate-independent phosphoglycerate mutase: Hbut_1197.
* alpha-D-Glucose 6-phosphate <=> beta-D-Fructose 6-phosphate (R02740, EC 5.3.1.9). Catalysed by glucose/mannose-6-phosphate isomerase: Hbut_1447.
* 4-Hydroxybenzoate <=> Phenol. 4-Hydroxybenzoate <=> Phenol + CO2 (R01238, EC 4.1.1.61). Catalysed by flavin prenyltransferase: Hbut_0043.
* Formate <=> CO2. Formate + NAD+ <=> H+ + CO2 + NADH (R00519, EC 1.17.1.9). Catalysed by formate dehydrogenase major subunit: Hbut_1051; formate dehydrogenase iron-sulfur subunit: Hbut_1052; formate dehydrogenase subunit gamma: Hbut_1053.
* Ammonia <=> L-Glutamine. ATP + L-Glutamate + Ammonia <=> ADP + Orthophosphate + L-Glutamine (R00253, EC 6.3.1.2). Catalysed by glutamine synthetase: Hbut_1195.
* O-Succinyl-L-homoserine + Hydrogen sulfide <=> L-Homocysteine + Succinate (R01288, EC 2.5.1.48). Catalysed by cystathionine gamma-synthase: Hbut_0818.
* Hydrogen sulfide <=> Polysulfide. n Hydrogen sulfide + n Quinone <=> Polysulfide + n Hydroquinone (R10152, EC 1.8.5.4). Catalysed by sulfide:quinone oxidoreductase: Hbut_0519.
* Hydrogen sulfide <=> Sulfur. Hydrogen sulfide + NAD+ <=> Sulfur + NADH + H+ (R10419, EC 1.8.1.18). Catalysed by CoA-dependent NAD(P)H sulfur oxidoreductase: Hbut_0802.
* Hydrogen sulfide <=> Sulfur. Hydrogen sulfide + NADP+ <=> Sulfur + NADPH + H+ (R10438, EC 1.8.1.18). Catalysed by CoA-dependent NAD(P)H sulfur oxidoreductase: Hbut_0802.
* Carbamoyl phosphate <=> Ammonia + CO2. ATP + Ammonia + HCO3- <=> ADP + Carbamoyl phosphate + H2O (R00150, EC 2.7.2.2). Catalysed by carbamate kinase: Hbut_0269.
* O-Phospho-L-serine <=> L-Serine. O-Phospho-L-serine + H2O <=> L-Serine + Orthophosphate (R00582, EC 3.1.3.3). Catalysed by phosphoserine phosphatase: Hbut_0391.
* D-Fructose 1-phosphate <=> Glycerone phosphate. D-Fructose 1-phosphate <=> Glycerone phosphate + D-Glyceraldehyde (R02568, EC 4.1.2.13). Catalysed by fructose 1,6-bisphosphate aldolase/phosphatase: Hbut_0487.
* D-Glucose 1-phosphate <=> alpha-D-Glucose 6-phosphate (R00959, EC 5.4.2.2). Catalysed by phosphomannomutase / phosphoglucomutase: Hbut_1078.
* Benzoyl phosphate <=> Benzoate. Benzoyl phosphate + H2O <=> Benzoate + Orthophosphate (R01421, EC 3.6.1.7). Catalysed by acylphosphatase: Hbut_1479.
* L-Homoserine <=> O-Phospho-L-homoserine. ATP + L-Homoserine <=> ADP + O-Phospho-L-homoserine (R01771, EC 2.7.1.39). Catalysed by homoserine kinase: Hbut_0816.
* O-Phospho-L-homoserine <=> L-Threonine. O-Phospho-L-homoserine + H2O <=> L-Threonine + Orthophosphate (R01466, EC 4.2.3.1). Catalysed by threonine synthase: Hbut_0768, Hbut_1034.
* N-Succinyl-LL-2,6-diaminoheptanedioate <=> LL-2,6-Diaminoheptanedioate. N-Succinyl-LL-2,6-diaminoheptanedioate + H2O <=> Succinate + LL-2,6-Diaminoheptanedioate (R02734, EC 3.5.1.18). Catalysed by succinyl-diaminopimelate desuccinylase: Hbut_0126, Hbut_1469.
* L-Fuculose 1-phosphate <=> (S)-Lactaldehyde + Glycerone phosphate. L-Fuculose 1-phosphate <=> Glycerone phosphate + (S)-Lactaldehyde (R02262, EC 4.1.2.17). Catalysed by L-fuculose-phosphate aldolase: Hbut_0791.
* 2,4-Diamino-6-nitrotoluene <=> 2,4-Diamino-6-hydroxylaminotoluene (R08034, EC 1.12.99.6, 1.2.7.1). Catalysed by pyruvate ferredoxin oxidoreductase alpha subunit: Hbut_0669, Hbut_0730; pyruvate ferredoxin oxidoreductase beta subunit: Hbut_0670, Hbut_0729; pyruvate ferredoxin oxidoreductase delta subunit: Hbut_0668, Hbut_0731; pyruvate ferredoxin oxidoreductase gamma subunit: Hbut_0667, Hbut_0732; hydrogenase large subunit: Hbut_1368; hydrogenase small subunit: Hbut_1371.

The pathway described above: Microbial metabolism in diverse environments - Hyperthermus butylicus
KEGG pathway hbu01120
Class: Pathway map

[Modules complete in this genome]
* Pentose phosphate pathway, archaea, fructose-6P => ribose-5P (M00580)
* Sulfur reduction, sulfur => sulfide (M00986)

[Related pathways]
* Glycolysis / Gluconeogenesis; Citrate cycle (TCA cycle); Pentose phosphate pathway; Fructose and mannose metabolism; Purine metabolism; Glycine, serine and threonine metabolism; Lysine biosynthesis; Lysine degradation; Tyrosine metabolism; Phenylalanine metabolism; Inositol phosphate metabolism; Pyruvate metabolism; Aminobenzoate degradation; Glyoxylate and dicarboxylate metabolism; Nitrotoluene degradation; Methane metabolism; Carbon fixation pathways in prokaryotes; Vitamin B6 metabolism; Nicotinate and nicotinamide metabolism; Nitrogen metabolism; Sulfur metabolism
